One subsystem of AGORA2 Streptococcus agalactiae GB00901, a genome-scale metabolic model of Streptococcus agalactiae GB00901, version 2.01: 4 reactions and 7 genes.

- Nicotinamide adenine dinucleotide + All-trans-Retinol ⇌ proton + Nicotinamide adenine dinucleotide - reduced + All-trans-Retinal in the cytosol. Retinol Dehydrogenase (All-Trans) (EC 1.1.1.1, 1.1.1.105), encoded by SAG0353_RS113120 or SAG0353_RS118550 or SAG0353_RS118545 or QOR44_RS07990 [WP_001200719.1]. Rhea 21287; KEGG R02124; MetaNetX MNXR103439.
- All-trans-Retinol ⇌ 11-cis-retinol in the cytosol. Retinol Isomerase (11-Cis) (EC 5.2.1.7), encoded by WP_000087885.1. MetaNetX MNXR104002.
- Palmitoyl-CoA (n-C16:0CoA) + 11-cis-retinol ⇌ 11-Cis-Retinyl-Palmitate + Coenzyme A in the cytosol. Long-Chain-Alcohol O-Fatty-Acyltransferase (EC 2.3.1.75, 2.3.1.76, 2.3.1.135), encoded by WP_032455382.1 or SAG0353_RS121745. KEGG R08381.
- Acyl coenzyme A + All-trans-Retinol ⇌ Retinyl Ester + Coenzyme A + proton in the cytosol. Acyl-CoA:retinol O-acyltransferase, encoded by WP_032455382.1 or SAG0353_RS121745.

Subsystem: Vitamin A metabolism